Pyrimidine metabolism in an organism or community that the file does not name
Subsystem of SRR9221904.asm1 (Gibbons-Lab/2021_microbiome_course_data), a genome-scale metabolic model of an organism or community that the file does not name. It holds 8 reactions and 7 genes.
The model file names no subsystems; reactions are grouped by the subsystem or pathway that their identifiers have in BiGG, VMH, KEGG or MetaCyc, so a group may be only a fragment of its pathway.

reaction | equation | compartment | EC | gene rule | PMID
DCMPDA: DCMP deaminase | DCMP + H2O + H+ → DUMP + Ammonium | cytosol | 3.5.4.12 | k79_2_8 or k79_37_7 or k79_80_18 | -
DCTPD2: DCTP deaminase | CTP + H2O + H+ → Ammonium + UTP | cytosol | 3.5.4.13 | - | -
RNTR4_2 | Reduced FMN + UTP → DUTP + FMN C17H19N4O9P + H2O | cytosol | - | k79_28_35 | -
PYNP1: Pyrimidine-nucleoside phosphorylase (cytosine) | Cytosine + Alpha-D-Ribose 1-phosphate ⇌ Cytidine + Phosphate | cytosol | 2.4.2.2 | k79_54_48 | -
ITCY: ITP:cytidine 5'-phosphotransferase | Cytidine + ITP → CMP + H+ + IDP | cytosol | 2.7.1.48 | k79_94_19 | -
PYK5: Pyruvate kinase(5) | H+ + IDP + Phosphoenolpyruvate → ITP + Pyruvate | cytosol | 2.7.1.40 | k79_72_83 | -
URIK3: Uridine kinase (ITP:Uridine) | ITP + Uridine → H+ + IDP + UMP | cytosol | 2.7.1.48 | k79_94_19 | -
RNTR3_2 | CTP + Reduced FMN → DCTP + FMN C17H19N4O9P + H2O | cytosol | - | k79_28_35 | -